Lysine degradation in Desulfitobacterium metallireducens DSM 15288
Subsystem of KBase model GCF_000231405.2, a genome-scale metabolic model of Desulfitobacterium metallireducens DSM 15288. It holds 4 reactions and 9 genes.
The model file names no subsystems; reactions are grouped by the subsystem or pathway that their identifiers have in BiGG, VMH, KEGG or MetaCyc, so a group may be only a fragment of its pathway.

1. L-lysine carboxy-lyase (cadaverine-forming), EC 4.1.1.18
   L-Lysine + H+ → CO2 + Cadaverine  (cytosol)
   Genes: DESME_RS00565
   KEGG R00462

2. 6-Amino-2-oxohexanoate cyclation
   2-Oxo-6-aminocaproate → H2O + H+ + delta1-Piperideine-2-carboxylate  (cytosol)
   KEGG R04175

3. L-Lysine 2,3-aminomutase, EC 5.4.3.2
   L-Lysine ⇌ L-beta-Lysine  (cytosol)
   Genes: DESME_RS03895 and DESME_RS02895
   KEGG R00461

4. Butanoyl-CoA:(acceptor) 2,3-oxidoreductase, EC 1.3.1.44, 1.3.8.1
   NADH + H+ + Crotonyl-CoA → NAD + Butyryl-CoA  (cytosol)
   Genes: DESME_RS03100 and DESME_RS06690 and DESME_RS14035 and DESME_RS03165 and DESME_RS08685 and DESME_RS10950
   KEGG R01171